Pathway: Biosynthesis of cofactors - Bradyrhizobium sp. BTAi1 (part 2 of 2)
KEGG pathway bbt01240
Organism: Bradyrhizobium sp. BTAi1 (Prokaryotes > Bacteria > Alphaproteobacteria > Bradyrhizobium)
Derived from the reference map by orthology, which does not show that the pathway is active here.

Riboflavin biosynthesis, plants and bacteria, GTP => riboflavin/FMN/FAD (module M00125, partly present)
Step 5: New starting compound: D-Ribulose 5-phosphate => L-3,4-Dihydroxybutan-2-one 4-phosphate. D-Ribulose 5-phosphate <=> L-3,4-Dihydroxybutan-2-one 4-phosphate + Formate (R07281, EC 4.1.99.12). Catalysed by 3,4-dihydroxy 2-butanone 4-phosphate synthase / GTP cyclohydrolase II: BBta_2450.
Step 6: 5-Amino-6-(1-D-ribitylamino)uracil + L-3,4-Dihydroxybutan-2-one 4-phosphate => 6,7-Dimethyl-8-(D-ribityl)lumazine. 5-Amino-6-(1-D-ribitylamino)uracil + L-3,4-Dihydroxybutan-2-one 4-phosphate <=> 6,7-Dimethyl-8-(D-ribityl)lumazine + 2 H2O + Orthophosphate (R04457, EC 2.5.1.78). Catalysed by 6,7-dimethyl-8-ribityllumazine synthase: BBta_1745, ribH (BBta_4645).
Step 7: 6,7-Dimethyl-8-(D-ribityl)lumazine => Riboflavin. 2 6,7-Dimethyl-8-(D-ribityl)lumazine <=> Riboflavin + 5-Amino-6-(1-D-ribitylamino)uracil (R00066, EC 2.5.1.9). Catalysed by riboflavin synthase: ribC (BBta_4646).
Step 8: Riboflavin => FMN. ATP + Riboflavin <=> ADP + FMN (R00549, EC 2.7.1.26). Catalysed by riboflavin kinase / FMN adenylyltransferase: ribF (BBta_1717).
Step 9: FMN => FAD. ATP + FMN <=> Diphosphate + FAD (R00161, EC 2.7.7.2). Catalysed by riboflavin kinase / FMN adenylyltransferase: ribF.

Pimeloyl-ACP biosynthesis, BioC-BioH pathway, malonyl-ACP => pimeloyl-ACP (module M00572, partly present)
Step 1: Malonyl-[acyl-carrier protein] => Malonyl-[acp] methyl ester. Reaction R09543. No gene is listed for this step.
Step 2: Malonyl-[acp] methyl ester => 3-Ketoglutaryl-[acp] methyl ester. Malonyl-[acp] methyl ester + Malonyl-[acyl-carrier protein] <=> 3-Ketoglutaryl-[acp] methyl ester + CO2 + Acyl-carrier protein (R10115, EC 2.3.1.179, 2.3.1.41). Catalysed by 3-oxoacyl-[acyl-carrier-protein] synthase I: fabB (BBta_0068); 3-oxoacyl-[acyl-carrier-protein] synthase II: fabF (BBta_3519), BBta_3520, fabF (BBta_3820).
Step 3: 3-Ketoglutaryl-[acp] methyl ester => 3-Hydroxyglutaryl-[acp] methyl ester. 3-Ketoglutaryl-[acp] methyl ester + NADPH + H+ <=> 3-Hydroxyglutaryl-[acp] methyl ester + NADP+ (R10116, EC 1.1.1.100). Catalysed by 3-oxoacyl-[acyl-carrier protein] reductase: BBta_1210, fabG (BBta_3818), BBta_4242, BBta_6963, BBta_6964, BBta_7764.
Step 4: 3-Hydroxyglutaryl-[acp] methyl ester => Enoylglutaryl-[acp] methyl ester. 3-Hydroxyglutaryl-[acp] methyl ester <=> Enoylglutaryl-[acp] methyl ester + H2O (R10117, EC 4.2.1.59). Catalysed by 3-hydroxyacyl-[acyl-carrier-protein] dehydratase: BBta_3521, fabZ (BBta_4507).
Step 5: Enoylglutaryl-[acp] methyl ester => Glutaryl-[acp] methyl ester. Enoylglutaryl-[acp] methyl ester + NADPH + H+ <=> Glutaryl-[acp] methyl ester + NADP+ (R10118, EC 1.3.1.10). Catalysed by enoyl-[acyl-carrier protein] reductase I: fabI (BBta_0066), fabI (BBta_2468), fabI (BBta_2653).
Step 6: Glutaryl-[acp] methyl ester => 3-Ketopimeloyl-[acp] methyl ester. Glutaryl-[acp] methyl ester + Malonyl-[acyl-carrier protein] <=> 3-Ketopimeloyl-[acp] methyl ester + CO2 + Acyl-carrier protein (R10119, EC 2.3.1.179, 2.3.1.41). Catalysed by 3-oxoacyl-[acyl-carrier-protein] synthase I: fabB; 3-oxoacyl-[acyl-carrier-protein] synthase II: fabF, BBta_3520.
Step 7: 3-Ketopimeloyl-[acp] methyl ester => 3-Hydroxypimeloyl-[acp] methyl ester. 3-Ketopimeloyl-[acp] methyl ester + NADPH + H+ <=> 3-Hydroxypimeloyl-[acp] methyl ester + NADP+ (R10120, EC 1.1.1.100). Catalysed by 3-oxoacyl-[acyl-carrier protein] reductase: BBta_1210, fabG, BBta_4242, BBta_6963, BBta_6964, BBta_7764.
Step 8: 3-Hydroxypimeloyl-[acp] methyl ester => Enoylpimeloyl-[acp] methyl ester. 3-Hydroxypimeloyl-[acp] methyl ester <=> Enoylpimeloyl-[acp] methyl ester + H2O (R10121, EC 4.2.1.59). Catalysed by 3-hydroxyacyl-[acyl-carrier-protein] dehydratase: BBta_3521, fabZ.
Step 9: Enoylpimeloyl-[acp] methyl ester => Pimeloyl-[acyl-carrier protein] methyl ester. Enoylpimeloyl-[acp] methyl ester + NADPH + H+ <=> Pimeloyl-[acyl-carrier protein] methyl ester + NADP+ (R10122, EC 1.3.1.10). Catalysed by enoyl-[acyl-carrier protein] reductase I: fabI.
Step 10: Pimeloyl-[acyl-carrier protein] methyl ester => Pimeloyl-[acyl-carrier protein]. Reaction R09725. No gene is listed for this step.

NAD biosynthesis, tryptophan => quinolinate => NAD (module M00912, partly present)
Step 1: L-Tryptophan => L-Formylkynurenine. L-Tryptophan + Oxygen <=> L-Formylkynurenine (R00678, EC 1.13.11.11). Catalysed by tryptophan 2,3-dioxygenase: BBta_6511.
Step 2: L-Formylkynurenine => L-Kynurenine. L-Formylkynurenine + H2O <=> Formate + L-Kynurenine (R01959, EC 3.5.1.9). Catalysed by arylformamidase: BBta_6510.
Step 3: L-Kynurenine => 3-Hydroxy-L-kynurenine. Reaction R01960. No gene is listed for this step.
Step 4: 3-Hydroxy-L-kynurenine => 3-Hydroxyanthranilate. 3-Hydroxy-L-kynurenine + H2O <=> 3-Hydroxyanthranilate + L-Alanine (R02668, EC 3.7.1.3). Catalysed by kynureninase: BBta_6512.
Step 5: 3-Hydroxyanthranilate => 2-Amino-3-carboxymuconate semialdehyde. Reaction R02665. No gene is listed for this step.
Step 6: 2-Amino-3-carboxymuconate semialdehyde => Quinolinate. Quinolinate + H2O <=> 2-Amino-3-carboxymuconate semialdehyde (R04293). Non-enzymatic.
Step 7: Quinolinate => Nicotinate D-ribonucleotide. Reaction R03348 (nadC), as in step 3 of module M00115.
Step 8: Nicotinate D-ribonucleotide => Deamino-NAD+. Reaction R03005 (BBta_0418), as in step 4 of module M00115.
Step 9: Deamino-NAD+ => NAD+. Reaction R00189 (BBta_3495), as in step 5 of module M00115. Alternatively: Reaction R00257 (nadE), as in step 5 of module M00115.

De novo pyrimidine biosynthesis, glutamine (+ PRPP) => UMP (module M00051, partly present)
Step 1: L-Glutamine => Carbamoyl phosphate. 2 ATP + L-Glutamine + HCO3- + H2O <=> 2 ADP + Orthophosphate + L-Glutamate + Carbamoyl phosphate (R00575, EC 6.3.5.5). Catalysed by carbamoyl-phosphate synthase large subunit: carB (BBta_6799); carbamoyl-phosphate synthase small subunit: carA (BBta_6791).
Step 2: Carbamoyl phosphate => N-Carbamoyl-L-aspartate. Carbamoyl phosphate + L-Aspartate <=> Orthophosphate + N-Carbamoyl-L-aspartate (R01397, EC 2.1.3.2). Catalysed by aspartate carbamoyltransferase catalytic subunit: pyrB (BBta_4725).
Step 3: N-Carbamoyl-L-aspartate => (S)-Dihydroorotate. (S)-Dihydroorotate + H2O <=> N-Carbamoyl-L-aspartate (R01993, EC 3.5.2.3). Catalysed by dihydroorotase: BBta_2376, BBta_2448, pyrC (BBta_4726).
Step 4: (S)-Dihydroorotate => Orotate. (S)-Dihydroorotate + Quinone <=> Orotate + Hydroquinone (R01868, EC 1.3.5.2). Catalysed by dihydroorotate dehydrogenase: pyrD (BBta_0793).
Step 5: Orotate + 5-Phospho-alpha-D-ribose 1-diphosphate => Orotidine 5'-phosphate. Orotidine 5'-phosphate + Diphosphate <=> Orotate + 5-Phospho-alpha-D-ribose 1-diphosphate (R01870, EC 2.4.2.10). Catalysed by orotate phosphoribosyltransferase: pyrE (BBta_7360).
Step 6: Orotidine 5'-phosphate => UMP. Orotidine 5'-phosphate <=> UMP + CO2 (R00965, EC 4.1.1.23). Catalysed by orotidine-5'-phosphate decarboxylase: pyrF (BBta_0195).

Thiamine biosynthesis, prokaryotes, AIR (+ DXP/glycine) => TMP/TPP (module M00895, partly present)
Step 1: Sulfur-carrier protein => Adenylyl-[sulfur-carrier protein]. Reaction R07459. No gene is listed for this step.
Step 2: Adenylyl-[sulfur-carrier protein] => Thiocarboxy-[sulfur-carrier protein]. Reaction R07461. No gene is listed for this step.
Step 3: New starting compound: Glycine => Iminoglycine. Glycine + Oxygen <=> Iminoglycine + Hydrogen peroxide (R07463, EC 1.4.3.19). Catalysed by glycine oxidase: thiO (BBta_6222).
Step 4: 1-Deoxy-D-xylulose 5-phosphate + Iminoglycine + Thiocarboxy-[sulfur-carrier protein] => 2-[(2R,5Z)-2-Carboxy-4-methylthiazol-5(2H)-ylidene]ethyl phosphate. 1-Deoxy-D-xylulose 5-phosphate + Iminoglycine + Thiocarboxy-[sulfur-carrier protein] <=> 2-[(2R,5Z)-2-Carboxy-4-methylthiazol-5(2H)-ylidene]ethyl phosphate + Sulfur-carrier protein + 2 H2O (R10247, EC 2.8.1.10). Catalysed by thiazole synthase: thiG (BBta_6224).
Step 5: 2-[(2R,5Z)-2-Carboxy-4-methylthiazol-5(2H)-ylidene]ethyl phosphate => 2-(2-Carboxy-4-methylthiazol-5-yl)ethyl phosphate. Reaction R09977. No gene is listed for this step.
Step 6: New starting compound: Aminoimidazole ribotide => 4-Amino-2-methyl-5-(phosphooxymethyl)pyrimidine. Aminoimidazole ribotide + S-Adenosyl-L-methionine <=> 4-Amino-2-methyl-5-(phosphooxymethyl)pyrimidine + 5'-Deoxyadenosine + L-Methionine + Formate + CO (R03472, EC 4.1.99.17). Catalysed by phosphomethylpyrimidine synthase: thiC (BBta_6226).
Step 7: 4-Amino-2-methyl-5-(phosphooxymethyl)pyrimidine => 4-Amino-5-hydroxymethyl-2-methylpyrimidine diphosphate. ATP + 4-Amino-2-methyl-5-(phosphooxymethyl)pyrimidine <=> ADP + 4-Amino-5-hydroxymethyl-2-methylpyrimidine diphosphate (R04509, EC 2.7.4.7). Catalysed by hydroxymethylpyrimidine/phosphomethylpyrimidine kinase: thiD (BBta_5600).
Step 8: 4-Amino-5-hydroxymethyl-2-methylpyrimidine diphosphate + 2-(2-Carboxy-4-methylthiazol-5-yl)ethyl phosphate => Thiamin monophosphate. 4-Amino-5-hydroxymethyl-2-methylpyrimidine diphosphate + 2-(2-Carboxy-4-methylthiazol-5-yl)ethyl phosphate <=> Thiamin monophosphate + Diphosphate + CO2 (R10712, EC 2.5.1.3). Catalysed by thiamine-phosphate pyrophosphorylase: thiE (BBta_6225), BBta_6930.
Step 9: Thiamin monophosphate => Thiamin diphosphate. ATP + Thiamin monophosphate <=> ADP + Thiamin diphosphate (R00617, EC 2.7.4.16). Catalysed by thiamine-monophosphate kinase: thiL (BBta_4643).

Ubiquinone biosynthesis, prokaryotes, chorismate (+ polyprenyl-PP) => ubiquinol (module M00117, partly present)
Step 1: Chorismate <=> 4-Hydroxybenzoate. Reaction R01302. No gene is listed for this step.
Step 2: 4-Hydroxybenzoate + all-trans-Polyprenyl diphosphate => 4-Hydroxy-3-polyprenylbenzoate. all-trans-Polyprenyl diphosphate + 4-Hydroxybenzoate <=> 4-Hydroxy-3-polyprenylbenzoate + Diphosphate (R05000, EC 2.5.1.39). Catalysed by 4-hydroxybenzoate polyprenyltransferase: ubiA (BBta_1685).
Step 3: 4-Hydroxy-3-polyprenylbenzoate => 2-Polyprenylphenol. Reaction R04985. No gene is listed for this step.
Step 4: 2-Polyprenylphenol => 2-Polyprenyl-6-hydroxyphenol. Reaction R08768. No gene is listed for this step.
Step 5: 2-Polyprenyl-6-hydroxyphenol => 2-Polyprenyl-6-methoxyphenol. 2-Polyprenyl-6-hydroxyphenol + S-Adenosyl-L-methionine <=> 2-Polyprenyl-6-methoxyphenol + S-Adenosyl-L-homocysteine (R08769, EC 2.1.1.222). Catalysed by 2-polyprenyl-6-hydroxyphenyl methylase / 3-demethylubiquinone-9 3-methyltransferase: ubiG (BBta_0908), ubiG (BBta_7600).
Step 6: 2-Polyprenyl-6-methoxyphenol => 2-Methoxy-6-all-trans-polyprenyl-1,4-benzoquinol. 2-Polyprenyl-6-methoxyphenol + Oxygen <=> 2-Methoxy-6-all-trans-polyprenyl-1,4-benzoquinol + H2O (R12658, EC 1.14.13.-). Catalysed by 2-octaprenyl-6-methoxyphenol hydroxylase: BBta_0298, BBta_4149.
Step 7: 2-Methoxy-6-all-trans-polyprenyl-1,4-benzoquinol => 5-Methoxy-2-methyl-3-(all-trans-polyprenyl)benzene-1,4-diol. S-Adenosyl-L-methionine + 2-Methoxy-6-all-trans-polyprenyl-1,4-benzoquinol <=> S-Adenosyl-L-homocysteine + 5-Methoxy-2-methyl-3-(all-trans-polyprenyl)benzene-1,4-diol (R09737, EC 2.1.1.201). Catalysed by demethylmenaquinone methyltransferase / 2-methoxy-6-polyprenyl-1,4-benzoquinol methylase: ubiE (BBta_0081).
Step 8: 5-Methoxy-2-methyl-3-(all-trans-polyprenyl)benzene-1,4-diol => 3-Demethylubiquinol. Reaction R12067. No gene is listed for this step.
Step 9: 3-Demethylubiquinol => Ubiquinol. S-Adenosyl-L-methionine + 3-Demethylubiquinol <=> S-Adenosyl-L-homocysteine + Ubiquinol (R12657, EC 2.1.1.64). Catalysed by 2-polyprenyl-6-hydroxyphenyl methylase / 3-demethylubiquinone-9 3-methyltransferase: ubiG.

Pyridoxal phosphate biosynthesis, erythrose-4P => pyridoxal-P (module M00124, partly present)
Step 1: D-Erythrose 4-phosphate <=> 4-Phospho-D-erythronate. Reaction R01825. No gene is listed for this step.
Step 2: 4-Phospho-D-erythronate <=> 2-Oxo-3-hydroxy-4-phosphobutanoate. Reaction R04210. No gene is listed for this step.
Step 3: 2-Oxo-3-hydroxy-4-phosphobutanoate <=> O-Phospho-4-hydroxy-L-threonine. O-Phospho-4-hydroxy-L-threonine + 2-Oxoglutarate <=> 2-Oxo-3-hydroxy-4-phosphobutanoate + L-Glutamate (R05085, EC 2.6.1.52). Catalysed by phosphoserine aminotransferase: serC (BBta_1825).
Step 4: O-Phospho-4-hydroxy-L-threonine => 2-Amino-3-oxo-4-phosphonooxybutyrate. O-Phospho-4-hydroxy-L-threonine + NAD+ <=> 2-Amino-3-oxo-4-phosphonooxybutyrate + NADH + H+ (R05681, EC 1.1.1.262). Catalysed by 4-hydroxythreonine-4-phosphate dehydrogenase: pdxA (BBta_3827).
Step 5: 2-Amino-3-oxo-4-phosphonooxybutyrate => 3-Amino-2-oxopropyl phosphate. 2-Amino-3-oxo-4-phosphonooxybutyrate <=> 3-Amino-2-oxopropyl phosphate + CO2 (R07406, EC 1.1.1.262). Catalysed by 4-hydroxythreonine-4-phosphate dehydrogenase: pdxA.
Step 6: 3-Amino-2-oxopropyl phosphate => Pyridoxine phosphate. 3-Amino-2-oxopropyl phosphate + 1-Deoxy-D-xylulose 5-phosphate <=> Pyridoxine phosphate + Orthophosphate + 2 H2O (R05838, EC 2.6.99.2). Catalysed by pyridoxine 5-phosphate synthase: pdxJ (BBta_4686).
Step 7: Pyridoxine phosphate => Pyridoxal phosphate. Pyridoxine phosphate + Oxygen <=> Hydrogen peroxide + Pyridoxal phosphate (R00278, EC 1.4.3.5). Catalysed by pyridoxamine 5'-phosphate oxidase: pdxH (BBta_2463).

Pantothenate biosynthesis, valine/L-aspartate => pantothenate (module M00119, partly present)
Step 1: L-Valine <=> 3-Methyl-2-oxobutanoic acid. L-Valine + 2-Oxoglutarate <=> 3-Methyl-2-oxobutanoic acid + L-Glutamate (R01214, EC 2.6.1.42). Catalysed by branched-chain amino acid aminotransferase: BBta_0618, BBta_1739.
Step 2: 3-Methyl-2-oxobutanoic acid => 2-Dehydropantoate. 5,10-Methylenetetrahydrofolate + 3-Methyl-2-oxobutanoic acid + H2O <=> Tetrahydrofolate + 2-Dehydropantoate (R01226, EC 2.1.2.11). Catalysed by 3-methyl-2-oxobutanoate hydroxymethyltransferase: panB (BBta_3771).
Step 3: 2-Dehydropantoate => (R)-Pantoate. (R)-Pantoate + NADP+ <=> 2-Dehydropantoate + NADPH + H+ (R02472, EC 1.1.1.169). Catalysed by 2-dehydropantoate 2-reductase: panE (BBta_0313).
Step 4: New starting compound: L-Aspartate => beta-Alanine. Reaction R00489. No gene is listed for this step.
Step 5: (R)-Pantoate + beta-Alanine => Pantothenate. ATP + (R)-Pantoate + beta-Alanine <=> AMP + Diphosphate + Pantothenate (R02473, EC 6.3.2.1). Catalysed by pantoate--beta-alanine ligase: panC (BBta_4783).

C1-unit interconversion, prokaryotes (module M00140, partly present)
Step 1: Tetrahydrofolate => 5,10-Methylenetetrahydrofolate. 5,10-Methylenetetrahydrofolate + Glycine + H2O <=> Tetrahydrofolate + L-Serine (R00945, EC 2.1.2.1). Catalysed by glycine hydroxymethyltransferase: glyA (BBta_4649).
Step 2: 5,10-Methylenetetrahydrofolate <=> 5,10-Methenyltetrahydrofolate. 5,10-Methylenetetrahydrofolate + NADP+ <=> 5,10-Methenyltetrahydrofolate + NADPH (R01220, EC 1.5.1.5). Catalysed by methylenetetrahydrofolate dehydrogenase (NADP+) / methenyltetrahydrofolate cyclohydrolase: folD (BBta_0269).
Step 3: 5,10-Methenyltetrahydrofolate <=> 10-Formyltetrahydrofolate. 5,10-Methenyltetrahydrofolate + H2O <=> 10-Formyltetrahydrofolate + H+ (R01655, EC 3.5.4.9). Catalysed by methylenetetrahydrofolate dehydrogenase (NADP+) / methenyltetrahydrofolate cyclohydrolase: folD.
Step 4: 10-Formyltetrahydrofolate => Tetrahydrofolate. Reaction R00943. No gene is listed for this step.

Further reactions
  Demethylmenaquinol => Menaquinol. Demethylmenaquinol + S-Adenosyl-L-methionine <=> Menaquinol + S-Adenosyl-L-homocysteine (R09736, EC 2.1.1.163). Catalysed by demethylmenaquinone methyltransferase / 2-methoxy-6-polyprenyl-1,4-benzoquinol methylase: ubiE.
  Coproporphyrin III => Fe-coproporphyrin III. Fe-coproporphyrin III + 2 H+ <=> Coproporphyrin III + Fe2+ (R11329, EC 4.99.1.9). Catalysed by protoporphyrin/coproporphyrin ferrochelatase: hemH.
  D-Mannose 1-phosphate => GDP-mannose. GTP + D-Mannose 1-phosphate <=> Diphosphate + GDP-mannose (R00885, EC 2.7.7.13). Catalysed by mannose-1-phosphate guanylyltransferase: BBta_5632.
  Glycine => 5-Aminolevulinate. Succinyl-CoA + Glycine <=> 5-Aminolevulinate + CoA + CO2 (R00830, EC 2.3.1.37). Catalysed by 5-aminolevulinate synthase: hemA (BBta_0861), hemA (BBta_4023), hemA (BBta_6405).
  Sirohydrochlorin => Siroheme. Siroheme + 2 H+ <=> Fe2+ + Sirohydrochlorin (R02864, EC 4.99.1.4). Catalysed by uroporphyrin-III C-methyltransferase / precorrin-2 dehydrogenase / sirohydrochlorin ferrochelatase: cysG.
  D-Glucose 1-phosphate => UDP-glucose. UTP + D-Glucose 1-phosphate <=> Diphosphate + UDP-glucose (R00289, EC 2.7.7.9). Catalysed by UTP--glucose-1-phosphate uridylyltransferase: galU (BBta_6959).
  UDP-glucose => UDP-glucuronate. UDP-glucose + H2O + 2 NAD+ <=> UDP-glucuronate + 2 NADH + 2 H+ (R00286, EC 1.1.1.22). Catalysed by UDPglucose 6-dehydrogenase: rkpK (BBta_7353).
  L-Gulonate => L-Gulono-1,4-lactone. L-Gulono-1,4-lactone + H2O <=> L-Gulonate (R02933, EC 3.1.1.17). Catalysed by gluconolactonase: BBta_2832, BBta_2929, BBta_4803, BBta_6274, BBta_6492.
  3-Aminopropanal => beta-Alanine. 3-Aminopropanal + NAD+ + H2O <=> beta-Alanine + NADH + H+ (R00904, EC 1.2.1.3). Catalysed by aldehyde dehydrogenase (NAD+): BBta_1974, BBta_2831, BBta_3841, BBta_7827.
  8-Amino-7-(carboxyamino)nonanoate => Dethiobiotin. 8-Amino-7-(carboxyamino)nonanoate + ATP <=> Dethiobiotin + ADP + Orthophosphate (R12934, EC 6.3.3.3). Catalysed by dethiobiotin synthetase: bioD.
  Phylloquinone => Phylloquinol. Phylloquinone + NADH + H+ <=> Phylloquinol + NAD+ (R03816, EC 1.6.5.2). Catalysed by NAD(P)H dehydrogenase (quinone): BBta_1267, BBta_6111; NAD(P)H dehydrogenase (quinone): wrbA (BBta_1650); NAD(P)H dehydrogenase (quinone): BBta_1616, BBta_2665.
  Heme => Heme O. Heme + H2O + trans,trans-Farnesyl diphosphate <=> Heme O + Diphosphate (R07411, EC 2.5.1.141). Catalysed by heme o synthase: coxE (BBta_0830).
  Heme O => Heme A. Heme O + H2O + 2 Acceptor <=> Heme A + 2 Reduced acceptor (R07412, EC 1.17.99.9). Catalysed by heme a synthase: BBta_4601.
  GTP => 7,8-Dihydroneopterin 3'-triphosphate. GTP + H2O <=> 7,8-Dihydroneopterin 3'-triphosphate + Formate (R00424, EC 3.5.4.16). Catalysed by GTP cyclohydrolase IA: BBta_2960, folE.
  7,8-Dihydroneopterin 3'-triphosphate => 6-Pyruvoyltetrahydropterin. 7,8-Dihydroneopterin 3'-triphosphate <=> 6-Pyruvoyltetrahydropterin + Triphosphate (R04286, EC 4.2.3.12). Catalysed by 6-pyruvoyltetrahydropterin/6-carboxytetrahydropterin synthase: BBta_2297.
  4-Methyl-5-(2-phosphooxyethyl)thiazole + 4-Amino-5-hydroxymethyl-2-methylpyrimidine diphosphate => Thiamin monophosphate. 4-Amino-5-hydroxymethyl-2-methylpyrimidine diphosphate + 4-Methyl-5-(2-phosphooxyethyl)thiazole <=> Diphosphate + Thiamin monophosphate (R03223, EC 2.5.1.3). Catalysed by thiamine-phosphate pyrophosphorylase: thiE, BBta_6930.
  Menaquinone => Menaquinol. Menaquinone + H+ + NADH <=> Menaquinol + NAD+ (R02964, EC 1.6.5.2). Catalysed by NAD(P)H dehydrogenase (quinone): BBta_1267, BBta_6111; NAD(P)H dehydrogenase (quinone): wrbA; NAD(P)H dehydrogenase (quinone): BBta_1616, BBta_2665.
  NAD+ => NADP+. ATP + NAD+ <=> ADP + NADP+ (R00104, EC 2.7.1.23). Catalysed by NAD+ kinase: BBta_5177.
  6-Hydroxymethyl-7,8-dihydropterin diphosphate => N-[(7,8-Dihydropterin-6-yl)methyl]-4-(beta-D-ribofuranosyl)aniline 5'-phosphate. 6-Hydroxymethyl-7,8-dihydropterin diphosphate + 4-(beta-D-Ribofuranosyl)aniline 5'-phosphate <=> N-[(7,8-Dihydropterin-6-yl)methyl]-4-(beta-D-ribofuranosyl)aniline 5'-phosphate + Diphosphate (R10339, EC 2.5.1.105). Catalysed by 7,8-dihydropterin-6-yl-methyl-4-(beta-D-ribofuranosyl)aminobenzene 5'-phosphate synthase: BBta_5036.
  Dihydrofolate <=> Folate. Dihydrofolate + NAD+ <=> Folate + NADH + H+ (R02235, EC 1.5.1.3). Catalysed by dihydrofolate reductase: folA.
  Folate => Tetrahydrofolate. Tetrahydrofolate + 2 NAD+ <=> Folate + 2 NADH + 2 H+ (R00937, EC 1.5.1.3). Catalysed by dihydrofolate reductase: folA.
  Tetrahydrofolate <=> THF-L-glutamate. ATP + Tetrahydrofolate + L-Glutamate <=> ADP + Orthophosphate + THF-L-glutamate (R00942, EC 6.3.2.17). Catalysed by dihydrofolate synthase / folylpolyglutamate synthase: BBta_0094.
  Folate => Tetrahydrofolate. Tetrahydrofolate + 2 NADP+ <=> Folate + 2 NADPH + 2 H+ (R00940, EC 1.5.1.3). Catalysed by dihydrofolate reductase: folA.
  Dihydrofolate <=> Folate. Dihydrofolate + NADP+ <=> Folate + NADPH + H+ (R02236, EC 1.5.1.3). Catalysed by dihydrofolate reductase: folA.
  UDP-glucuronate <=> UDP-D-galacturonate (R01385, EC 5.1.3.6). Catalysed by UDP-glucuronate 4-epimerase: BBta_5621.
  4-Amino-5-hydroxymethyl-2-methylpyrimidine => 4-Amino-2-methyl-5-(phosphooxymethyl)pyrimidine. ATP + 4-Amino-5-hydroxymethyl-2-methylpyrimidine <=> ADP + 4-Amino-2-methyl-5-(phosphooxymethyl)pyrimidine (R03471, EC 2.7.1.49). Catalysed by hydroxymethylpyrimidine/phosphomethylpyrimidine kinase: thiD.
  Enzyme N6-(dihydrolipoyl)lysine <=> Enzyme N6-(lipoyl)lysine. Enzyme N6-(dihydrolipoyl)lysine + NAD+ <=> Enzyme N6-(lipoyl)lysine + NADH + H+ (R07618, EC 1.8.1.4). Catalysed by dihydrolipoyl dehydrogenase: lpd (BBta_0398), lpD (BBta_4459).
  L-Methionine => S-Adenosyl-L-methionine. Orthophosphate + Diphosphate + S-Adenosyl-L-methionine <=> ATP + L-Methionine + H2O (R00177, EC 2.5.1.6). Catalysed by S-adenosylmethionine synthetase: metK (BBta_5699).
  Nicotinamide => Nicotinate. Nicotinamide + H2O <=> Nicotinate + Ammonia (R01268, EC 3.5.1.19). Catalysed by nicotinamidase/pyrazinamidase: BBta_0189, pncA (BBta_2415).
  Nicotinate => Nicotinate D-ribonucleotide. Nicotinate D-ribonucleotide + Diphosphate + ADP + Orthophosphate <=> Nicotinate + 5-Phospho-alpha-D-ribose 1-diphosphate + ATP + H2O + H+ (R01724, EC 6.3.4.21). Catalysed by nicotinate phosphoribosyltransferase: pncB (BBta_0308).
  Cob(I)alamin => Cobamide coenzyme. ATP + Cob(I)alamin <=> Triphosphate + Cobamide coenzyme (R01492, EC 2.5.1.17). Catalysed by cob(I)alamin adenosyltransferase: BBta_1139; cob(I)alamin adenosyltransferase: cobO.
  3-(4-Hydroxyphenyl)pyruvate => Homogentisate. 3-(4-Hydroxyphenyl)pyruvate + Oxygen <=> Homogentisate + CO2 (R02521, EC 1.13.11.27). Catalysed by 4-hydroxyphenylpyruvate dioxygenase: hpd (BBta_0570).
  L-Cysteine => [Enzyme]-S-sulfanylcysteine. [Enzyme]-cysteine + L-Cysteine <=> [Enzyme]-S-sulfanylcysteine + L-Alanine (R07460, EC 2.8.1.7). Catalysed by cysteine desulfurase: nifS (BBta_3965), nifS (BBta_5907).
  Reduced FMN => Dimethylbenzimidazole. Reduced FMN + Oxygen <=> Dimethylbenzimidazole + D-Erythrose 4-phosphate + H2O (R09083, EC 1.13.11.79). Catalysed by 5,6-dimethylbenzimidazole synthase: BBta_3155.
  7,8-Dihydrobiopterin => Tetrahydrobiopterin. Tetrahydrobiopterin + NADP+ <=> 7,8-Dihydrobiopterin + NADPH + H+ (R11765, EC 1.5.1.3). Catalysed by dihydrofolate reductase: folA.
  THF-polyglutamate <=> THF-polyglutamate. ATP + THF-polyglutamate(n) + L-Glutamate <=> ADP + Orthophosphate + THF-polyglutamate(n+1) (R04241, EC 6.3.2.17). Catalysed by dihydrofolate synthase / folylpolyglutamate synthase: BBta_0094.

Modules complete in this genome
  Tetrahydrofolate biosynthesis, GTP => THF (M00126)
  Adenine ribonucleotide biosynthesis, IMP => ADP,ATP (M00049)
  Pyrimidine ribonucleotide biosynthesis, UMP => UDP/UTP,CDP/CTP (M00052)
  NAD biosynthesis, aspartate => quinolinate => NAD (M00115)
  Glutathione biosynthesis, glutamate => glutathione (M00118)
  Coenzyme A biosynthesis, pantothenate => CoA (M00120)
  Cobalamin biosynthesis, cobyrinate a,c-diamide => cobalamin (M00122)
  Biotin biosynthesis, pimeloyl-ACP/CoA => biotin (M00123)
  Lipoic acid biosynthesis, plants and bacteria, octanoyl-ACP => dihydrolipoyl-E2/H (M00881)
  Molybdenum cofactor biosynthesis, GTP => molybdenum cofactor (M00880)
